Pathway: Oxidative phosphorylation - Leptolyngbya sp. IPPAS B-1204
KEGG pathway lepi00190
Organism: Leptolyngbya sp. IPPAS B-1204 (Prokaryotes > Bacteria > Cyanobacteriota > Leptolyngbya)
Derived from the reference map by orthology, which does not show that the pathway is active here.
Only part of this genome's gene assignments is listed here.
Class: Metabolism > Energy metabolism

Reactions
* Succinate + Quinone => Fumarate + Hydroquinone. Quinone + Succinate <=> Hydroquinone + Fumarate (R02164, EC 1.3.5.1). Catalysed by succinate dehydrogenase flavoprotein subunit: EDM05_56230.
* Ubiquinone + NADH + H+ => Ubiquinol + NAD+. Ubiquinone + NADH + H+ + 4 H+ <=> Ubiquinol + NAD+ + 4 H+ (R11945, EC 7.1.1.2). Catalysed by NAD(P)H-quinone oxidoreductase subunit 1: nuoH (EDM05_025500); NAD(P)H-quinone oxidoreductase subunit 4L: nuoK (EDM05_025480); NAD(P)H-quinone oxidoreductase subunit L: ndhL (EDM05_027650).

Other genes on the map
* atpB (EDM05_047665): F-type H+-transporting ATPase subunit a [K02108]
* EDM05_047655: F0F1 ATP synthase subunit B' [K02109]
* atpE (EDM05_047660): F-type H+-transporting ATPase subunit c [K02110]
* atpA (EDM05_047635): F-type H+/Na+-transporting ATPase subunit alpha [K02111; EC 7.1.2.2, 7.2.2.1]
* atpD (EDM05_031355): F-type H+/Na+-transporting ATPase subunit beta [K02112; EC 7.1.2.2, 7.2.2.1]
* atpH (EDM05_047645): F-type H+-transporting ATPase subunit delta [K02113]
* atpC (EDM05_031350): F-type H+-transporting ATPase subunit epsilon [K02114]
* EDM05_047630: F0F1 ATP synthase subunit gamma [K02115]
* ctaD (EDM05_044695): cytochrome c oxidase subunit I [K02274; EC 7.1.1.9]

Modules complete in this genome
* NAD(P)H:quinone oxidoreductase, chloroplasts and cyanobacteria (M00145)
* Cytochrome c oxidase, prokaryotes (M00155)
* F-type ATPase, prokaryotes and chloroplasts (M00157)
